Lactobacillus rhamnosus strain 319_LRHA (Tjmoutinho/Lactobacillus): Taurine and hypotaurine metabolism
Organism: Lacticaseibacillus rhamnosus
3 reactions and 4 genes.
The model file names no subsystems; reactions are grouped by the subsystem or pathway that their identifiers have in BiGG, VMH, KEGG or MetaCyc, so a group may be only a fragment of its pathway.

- ATP + Acetate ⇌ ADP + Acetylphosphate in the cytosol. ATP:acetate phosphotransferase (EC 2.7.2.1, 2.7.2.15), encoded by 47715__SBML_DOTiSBML_DOT__peg_._409 or 47715__SBML_DOTiSBML_DOT__peg_._573.
- Phosphate + Acetyl-CoA ⇌ CoA + Acetylphosphate in the cytosol. acetyl-CoA:phosphate acetyltransferase (EC 2.3.1.8), encoded by 47715__SBML_DOTiSBML_DOT__peg_._2111.
- L-Arginine + Taurine ⇌ Ornithine + Taurocyamine in the cytosol. L-arginine:taurine amidinotransferase (EC 2.1.4.1), encoded by 47715__SBML_DOTiSBML_DOT__peg_._2673.

Genes: 47715__SBML_DOTiSBML_DOT__peg_._409, 47715__SBML_DOTiSBML_DOT__peg_._573, 47715__SBML_DOTiSBML_DOT__peg_._2673, 47715__SBML_DOTiSBML_DOT__peg_._2111